Fatty acid biosynthesis in Bacteroides salanitronis (strain DSM 18170 / JCM 13567 / BL78)
Subsystem of Path2Models BMID000000141882, a genome-scale metabolic model of Bacteroides salanitronis (strain DSM 18170 / JCM 13567 / BL78). It holds 44 reactions and 19 genes.
The model assigns no subsystems; reactions are grouped by the KEGG pathway of their KEGG reaction, so a group may be only a fragment of its pathway. Arrows are two-way because the pipeline did not curate directions.

- H(+) + NADH(2-) + trans-Hexadec-2-enoyl-[acp] <=> NAD(+) + palmitoyl-[acyl-carrier protein] in the intracellular. Hexadecanoyl-[acyl-carrier protein]:malonyl-CoA C-acyltransferase(decarboxylating, oxoacyl- and enoyl-reducing) (EC 1.3.1.9, 2.3.1.86), encoded by Bacsa_3602 or Bacsa_1662.
- CO(2) + 3-Oxostearoyl-[acp] + holo-[acyl-carrier protein] <=> carboxyacetyl-[acyl-carrier protein] + palmitoyl-[acyl-carrier protein] in the intracellular. R07762 (EC 2.3.1.179, 2.3.1.199, 2.3.1.41), encoded by Bacsa_2234 or Bacsa_3278.
- H(+) + trans-Hexadec-2-enoyl-[acp] + NADPH <=> NADP(+) + palmitoyl-[acyl-carrier protein] in the intracellular. Hexadecanoyl-[acyl-carrier protein:malonyl-CoA C-acyltransferase(decarboxylating, oxoacyl- and enoyl-reducing and thioester-hydrolysing) (EC 1.3.1.10, 2.3.1.85), encoded by Bacsa_1662 or Bacsa_3602.
- H(+) + 3-Oxostearoyl-[acp] + NADPH <=> 3-Hydroxyoctadecanoyl-[acp] + NADP(+) in the intracellular. R07763 (EC 1.1.1.100), encoded by Bacsa_2971 or Bacsa_3283.
- H2O + (2E)-Octadecenoyl-[acp] <=> 3-Hydroxyoctadecanoyl-[acp] in the intracellular. R07764 (EC 4.2.1.134), encoded by Bacsa_3281.
- H(+) + 3-oxopalmitoyl-[acyl-carrier protein] + NADPH <=> (3R)-3-Hydroxypalmitoyl-[acyl-carrier protein] + NADP(+) in the intracellular. (3R)-3-Hydroxypalmitoyl-[acyl-carrier-protein]:NADP+ oxidoreductase (EC 1.1.1.100, 2.3.1.85, 2.3.1.86), encoded by Bacsa_2971 or Bacsa_3283.
- H2O + trans-Hexadec-2-enoyl-[acp] <=> (3R)-3-Hydroxypalmitoyl-[acyl-carrier protein] in the intracellular. (3R)-3-Hydroxypalmitoyl-[acyl-carrier-protein] hydro-lyase (EC 2.3.1.85, 2.3.1.86, 4.2.1.59, 4.2.1.61), encoded by Bacsa_3281 or Bacsa_3386.
- H(+) + 3-Oxotetradecanoyl-[acp] + NADPH <=> (3R)-3-Hydroxytetradecanoyl-[acyl-carrier protein] + NADP(+) in the intracellular. (3R)-3-Hydroxytetradecanoyl-[acyl-carrier-protein]:NADP+ oxidoreductase (EC 1.1.1.100, 2.3.1.85, 2.3.1.86), encoded by Bacsa_2971 or Bacsa_3283.
- H2O + trans-Tetradec-2-enoyl-[acp] <=> (3R)-3-Hydroxytetradecanoyl-[acyl-carrier protein] in the intracellular. (3R)-3-Hydroxypalmitoyl-[acyl-carrier-protein] hydro-lyase (EC 2.3.1.85, 2.3.1.86, 4.2.1.59, 4.2.1.61), encoded by Bacsa_3281 or Bacsa_3386.
- H(+) + 3-Oxododecanoyl-[acp] + NADPH <=> (R)-3-Hydroxydodecanoyl-[acp] + NADP(+) in the intracellular. (3R)-3-Hydroxydodecanoyl-[acyl-carrier-protein]:NADP+ oxidoreductase (EC 1.1.1.100, 2.3.1.85, 2.3.1.86), encoded by Bacsa_2971 or Bacsa_3283.
- H2O + trans-Dodec-2-enoyl-[acp] <=> (R)-3-Hydroxydodecanoyl-[acp] in the intracellular. (3R)-3-Hydroxybutanoyl-[acyl-carrier-protein] hydro-lyase (EC 2.3.1.85, 2.3.1.86, 4.2.1.58, 4.2.1.59, 4.2.1.60, 4.2.1.61), encoded by Bacsa_3281 or Bacsa_3386.
- H(+) + 3-Oxodecanoyl-[acp] + NADPH <=> (3R)-3-Hydroxydecanoyl-[acyl-carrier protein] + NADP(+) in the intracellular. (3R)-3-Hydroxydecanoyl-[acyl-carrier-protein]:NADP+ oxidoreductase (EC 1.1.1.100, 2.3.1.85, 2.3.1.86), encoded by Bacsa_2971 or Bacsa_3283.
- H2O + trans-Dec-2-enoyl-[acp] <=> (3R)-3-Hydroxydecanoyl-[acyl-carrier protein] in the intracellular. (3R)-3-Hydroxybutanoyl-[acyl-carrier-protein] hydro-lyase (EC 2.3.1.85, 2.3.1.86, 4.2.1.58, 4.2.1.59, 4.2.1.60, 4.2.1.61), encoded by Bacsa_3281 or Bacsa_3386.
- H(+) + 3-Oxooctanoyl-[acp] + NADPH <=> (3R)-3-Hydroxyoctanoyl-[acyl-carrier protein] + NADP(+) in the intracellular. (3R)-3-Hydroxyoctanoyl-[acyl-carrier-protein]:NADP+ oxidoreductase (EC 1.1.1.100, 2.3.1.85, 2.3.1.86), encoded by Bacsa_2971 or Bacsa_3283.
- H2O + trans-Oct-2-enoyl-[acp] <=> (3R)-3-Hydroxyoctanoyl-[acyl-carrier protein] in the intracellular. (3R)-3-Hydroxybutanoyl-[acyl-carrier-protein] hydro-lyase (EC 2.3.1.85, 2.3.1.86, 4.2.1.58, 4.2.1.59, 4.2.1.61), encoded by Bacsa_3281 or Bacsa_3386.
- H(+) + 3-Oxohexanoyl-[acp] + NADPH <=> (R)-3-Hydroxyhexanoyl-[acp] + NADP(+) in the intracellular. (3R)-3-Hydroxyhexanoyl-[acyl-carrier-protein]:NADP+ oxidoreductase (EC 1.1.1.100, 2.3.1.85, 2.3.1.86), encoded by Bacsa_2971 or Bacsa_3283.
- H2O + trans-Hex-2-enoyl-[acp] <=> (R)-3-Hydroxyhexanoyl-[acp] in the intracellular. (3R)-3-Hydroxybutanoyl-[acyl-carrier-protein] hydro-lyase (EC 2.3.1.85, 2.3.1.86, 4.2.1.58, 4.2.1.59), encoded by Bacsa_3281 or Bacsa_3386.
- H(+) + acetoacetyl-[acyl-carrier protein] + NADPH <=> NADP(+) + (3R)-3-Hydroxybutanoyl-[acyl-carrier protein] in the intracellular. (3R)-3-Hydroxybutanoyl-[acyl-carrier protein]:NADP+ oxidoreductase (EC 1.1.1.100, 2.3.1.85, 2.3.1.86), encoded by Bacsa_2971 or Bacsa_3283.
- H2O + But-2-enoyl-[acyl-carrier protein] <=> (3R)-3-Hydroxybutanoyl-[acyl-carrier protein] in the intracellular. (3R)-3-Hydroxybutanoyl-[acyl-carrier-protein] hydro-lyase (EC 4.2.1.58, 4.2.1.59), encoded by Bacsa_3281 or Bacsa_3386.
- H(+) + trans-Tetradec-2-enoyl-[acp] + NADPH <=> NADP(+) + myristoyl-[acyl-carrier protein] in the intracellular. Tetradecanoyl-[acyl-carrier protein]:malonyl-CoA C-acyltransferase(decarboxylating, oxoacyl- and enoyl-reducing and thioester-hydrolysing) (EC 1.3.1.10, 2.3.1.85), encoded by Bacsa_1662 or Bacsa_3602.
- H(+) + NADH(2-) + trans-Tetradec-2-enoyl-[acp] <=> myristoyl-[acyl-carrier protein] + NAD(+) in the intracellular. Tetradecanoyl-[acyl-carrier protein]:malonyl-CoA C-acyltransferase(decarboxylating, oxoacyl- and enoyl-reducing) (EC 1.3.1.9, 2.3.1.86), encoded by Bacsa_3602 or Bacsa_1662.
- CO(2) + 3-oxopalmitoyl-[acyl-carrier protein] + holo-[acyl-carrier protein] <=> carboxyacetyl-[acyl-carrier protein] + myristoyl-[acyl-carrier protein] in the intracellular. Tetradecanoyl-[acyl-carrier protein]:malonyl-[acyl-carrier-protein] C-acyltransferase (decarboxylating) (EC 2.3.1.179, 2.3.1.180, 2.3.1.41, 2.3.1.85, 2.3.1.86), encoded by Bacsa_2234 or Bacsa_3278.
- acetyl-[acyl-carrier protein] + carboxyacetyl-[acyl-carrier protein] <=> acetoacetyl-[acyl-carrier protein] + CO(2) + holo-[acyl-carrier protein] in the intracellular. Acyl-[acyl-carrier-protein]:malonyl-[acyl-carrier-protein] C-acyltransferase (decarboxylating) (EC 2.3.1.179, 2.3.1.180, 2.3.1.41, 2.3.1.85, 2.3.1.86), encoded by Bacsa_1059 or Bacsa_2719 or Bacsa_3684 or Bacsa_3278 or Bacsa_2234.
- CoA + acetyl-[acyl-carrier protein] <=> acetyl-CoA(4-) + holo-[acyl-carrier protein] in the intracellular. acetyl-CoA:[acyl-carrier-protein] S-acetyltransferase (EC 2.3.1.179, 2.3.1.180, 2.3.1.38, 2.3.1.41, 2.3.1.85, 2.3.1.86), encoded by Bacsa_1059 or Bacsa_2719 or Bacsa_3684.
- CO(2) + 3-Oxotetradecanoyl-[acp] + holo-[acyl-carrier protein] <=> carboxyacetyl-[acyl-carrier protein] + a dodecanoyl-[acp] in the intracellular. dodecanoyl-[acyl-carrier-protein]:malonyl-[acyl-carrier-protein] C-acyltransferase (decarboxylating) (EC 2.3.1.179, 2.3.1.180, 2.3.1.41, 2.3.1.85, 2.3.1.86), encoded by Bacsa_2234 or Bacsa_3278.
- H(+) + NADH(2-) + trans-Dodec-2-enoyl-[acp] <=> a dodecanoyl-[acp] + NAD(+) in the intracellular. Dodecanoyl-[acyl-carrier protein]:malonyl-CoA C-acyltransferase(decarboxylating, oxoacyl- and enoyl-reducing) (EC 1.3.1.9, 2.3.1.86), encoded by Bacsa_3602 or Bacsa_1662.
- H(+) + trans-Dodec-2-enoyl-[acp] + NADPH <=> NADP(+) + a dodecanoyl-[acp] in the intracellular. Dodecanoyl-[acyl-carrier protein]: malonyl-CoA C-acyltransferase(decarboxylating, oxoacyl- and enoyl-reducing and thioester-hydrolysing) (EC 1.3.1.10, 2.3.1.85), encoded by Bacsa_1662 or Bacsa_3602.
- H2O + a dodecanoyl-[acp] <=> H(+) + laurate + holo-[acyl-carrier protein] in the intracellular. Dodecanoyl-[acyl-carrier-protein] hydrolase (EC 3.1.2.14, 3.1.2.21), no gene assigned.
- CO(2) + 3-Oxododecanoyl-[acp] + holo-[acyl-carrier protein] <=> decanoyl-[acyl-carrier protein] + carboxyacetyl-[acyl-carrier protein] in the intracellular. Decanoyl-[acyl-carrier protein]:malonyl-[acyl-carrier-protein] C-acyltransferase (decarboxylating) (EC 2.3.1.179, 2.3.1.180, 2.3.1.41, 2.3.1.85, 2.3.1.86), encoded by Bacsa_2234 or Bacsa_3278.
- H(+) + NADH(2-) + trans-Dec-2-enoyl-[acp] <=> decanoyl-[acyl-carrier protein] + NAD(+) in the intracellular. Decanoyl-[acyl-carrier protein]:malonyl-CoA C-acyltransferase(decarboxylating, oxoacyl- and enoyl-reducing) (EC 1.3.1.9, 2.3.1.86), encoded by Bacsa_3602 or Bacsa_1662.
- H(+) + trans-Dec-2-enoyl-[acp] + NADPH <=> decanoyl-[acyl-carrier protein] + NADP(+) in the intracellular. Decanoyl-[acyl-carrier protein]:malonyl-CoA C-acyltransferase(decarboxylating, oxoacyl- and enoyl-reducing and thioester-hydrolysing) (EC 1.3.1.10, 2.3.1.85), encoded by Bacsa_1662 or Bacsa_3602.
- H(+) + trans-Oct-2-enoyl-[acp] + NADPH <=> NADP(+) + octanoyl-[acyl-carrier protein] in the intracellular. Octanoyl-[acyl-carrier protein]:malonyl-CoA C-acyltransferase(decarboxylating, oxoacyl- and enoyl-reducing and thioester-hydrolysing) (EC 1.3.1.10, 2.3.1.85), encoded by Bacsa_1662 or Bacsa_3602.
- H(+) + trans-Hex-2-enoyl-[acp] + NADPH <=> Hexanoyl-[acp] + NADP(+) in the intracellular. Hexanoyl-[acyl-carrier protein]:oxoacyl- and enoyl-reducing and thioester-hydrolysing) (EC 1.3.1.10, 2.3.1.85), encoded by Bacsa_1662 or Bacsa_3602.
- H(+) + NADH(2-) + trans-Hex-2-enoyl-[acp] <=> Hexanoyl-[acp] + NAD(+) in the intracellular. Hexanoyl-[acyl-carrier protein]:malonyl-CoA C-acyltransferase(decarboxylating, oxoacyl- and enoyl-reducing) (EC 1.3.1.9, 2.3.1.86), encoded by Bacsa_3602 or Bacsa_1662.
- CO(2) + 3-Oxooctanoyl-[acp] + holo-[acyl-carrier protein] <=> carboxyacetyl-[acyl-carrier protein] + Hexanoyl-[acp] in the intracellular. hexanoyl-[acyl-carrier protein]:malonyl-[acyl-carrier-protein] C-acyltransferase (decarboxylating) (EC 2.3.1.179, 2.3.1.180, 2.3.1.41, 2.3.1.85, 2.3.1.86), encoded by Bacsa_2234 or Bacsa_3278.
- CO(2) + 3-Oxodecanoyl-[acp] + holo-[acyl-carrier protein] <=> carboxyacetyl-[acyl-carrier protein] + octanoyl-[acyl-carrier protein] in the intracellular. Octanoyl-[acyl-carrier protein]:malonyl-[acyl-carrier-protein] C-acyltransferase (decarboxylating) (EC 2.3.1.179, 2.3.1.180, 2.3.1.41, 2.3.1.85, 2.3.1.86), encoded by Bacsa_2234 or Bacsa_3278.
- CO(2) + 3-Oxohexanoyl-[acp] + holo-[acyl-carrier protein] <=> carboxyacetyl-[acyl-carrier protein] + Butyryl-[acp] in the intracellular. butyryl-[acyl-carrier protein]:malonyl-[acyl-carrier-protein] C-acyltransferase (decarboxylating) (EC 2.3.1.179, 2.3.1.180, 2.3.1.41, 2.3.1.85, 2.3.1.86), encoded by Bacsa_2234 or Bacsa_3278.
- H(+) + NADH(2-) + But-2-enoyl-[acyl-carrier protein] <=> Butyryl-[acp] + NAD(+) in the intracellular. Butyryl-[acyl-carrier protein]:malonyl-CoA C-acyltransferase(decarboxylating, oxoacyl- and enoyl-reducing) (EC 1.3.1.9, 2.3.1.86), encoded by Bacsa_3602 or Bacsa_1662.
- H(+) + But-2-enoyl-[acyl-carrier protein] + NADPH <=> Butyryl-[acp] + NADP(+) in the intracellular. Butyryl-[acyl-carrier protein]:malonyl-CoA C-acyltransferase(decarboxylating, oxoacyl- and enoyl-reducing and thioester-hydrolysing) (EC 1.3.1.10), encoded by Bacsa_1662 or Bacsa_3602.
- H(+) + NADH(2-) + trans-Oct-2-enoyl-[acp] <=> NAD(+) + octanoyl-[acyl-carrier protein] in the intracellular. Octanoyl-[acyl-carrier protein]:malonyl-CoA C-acyltransferase(decarboxylating, oxoacyl- and enoyl-reducing) (EC 1.3.1.9, 2.3.1.86), encoded by Bacsa_3602 or Bacsa_1662.
- H(+) + NADH(2-) + (2E)-Octadecenoyl-[acp] <=> Octadecanoyl-[acyl-carrier protein] + NAD(+) in the intracellular. R07765 (EC 1.3.1.93), encoded by Bacsa_1662 or Bacsa_3602.
- CoA + carboxyacetyl-[acyl-carrier protein] <=> malonyl-CoA(5-) + holo-[acyl-carrier protein] in the intracellular. Malonyl-CoA:[acyl-carrier-protein] S-malonyltransferase (EC 2.3.1.0, 2.3.1.39, 2.3.1.85, 2.3.1.86), encoded by Bacsa_2991.
- H(+) + malonyl-CoA(5-) + ADP + phosphate <=> acetyl-CoA(4-) + ATP + bicarbonate in the intracellular. Acetyl-CoA:carbon-dioxide ligase (ADP-forming) (EC 6.4.1.2), encoded by Bacsa_0811.
- diphosphate(3-) + AMP + palmitoyl-CoA <=> palmitate + CoA + ATP in the intracellular. Palmitate:CoA ligase (AMP-forming) (EC 6.2.1.12, 6.2.1.3), encoded by Bacsa_0194 or Bacsa_0938 or Bacsa_2054 or MetaCyc_GHA0_291_MONOMER or MetaCyc_GHA0_1045_MONOMER or MetaCyc_GHA0_2173_MONOMER.

Genes: Bacsa_3602, Bacsa_1662, Bacsa_3281, Bacsa_2234, Bacsa_3278, Bacsa_2971, Bacsa_3283, Bacsa_1059, Bacsa_2719, Bacsa_3684, Bacsa_3386, Bacsa_2991, Bacsa_0811, Bacsa_0194, Bacsa_0938, Bacsa_2054, MetaCyc_GHA0_291_MONOMER, MetaCyc_GHA0_1045_MONOMER, MetaCyc_GHA0_2173_MONOMER